# Acarbose and validamycin biosynthesis - Nonlabens sp. MIC269
KEGG pathway nom00525
Organism: Nonlabens sp. MIC269 (Prokaryotes > Bacteria > Bacteroidota > Nonlabens)
Genes are placed on KEGG's reference pathway by orthology. The organism may not use every step.
Class: Metabolism > Biosynthesis of other secondary metabolites

Reactions:
D-Glucose 1-phosphate => dTDP-glucose. dTTP + D-Glucose 1-phosphate <=> Diphosphate + dTDP-glucose (R02328, EC 2.7.7.24). Catalysed by glucose-1-phosphate thymidylyltransferase: AAT17_01970, AAT17_08035.
dTDP-glucose => dTDP-4-oxo-6-deoxy-D-glucose. dTDP-glucose <=> dTDP-4-oxo-6-deoxy-D-glucose + H2O (R06513, EC 4.2.1.46). Catalysed by dTDP-glucose 4,6-dehydratase: AAT17_01975, AAT17_06835.
